Alanine, aspartate and glutamate metabolism in an organism or community that the file does not name
Subsystem of outputA (diCenzo-GC/Tn-Core), a genome-scale metabolic model of an organism or community that the file does not name. It holds 14 reactions and 29 genes.
The model file names no subsystems; reactions are grouped by the subsystem or pathway that their identifiers have in BiGG, VMH, KEGG or MetaCyc, so a group may be only a fragment of its pathway.

1. L-1-Pyrroline-5-carboxylate:NAD+ oxidoreductase, EC 1.5.1.12
   2 H2O + NAD + 1-Pyrroline-5-carboxylate ⇌ H+ + NADH + L-Glutamate  (cytosol)
   Genes: smc02181

2. L-Glutamate:ammonia ligase (ADP-forming), EC 6.3.1.2
   ATP + L-Glutamate + NH3 → H+ + ADP + Phosphate + L-Glutamine  (cytosol)
   Genes: smc00948 or smb20745 or smc00762 or smc01594 or smc02352

3. L-Glutamine:D-fructose-6-phosphate aminotransferase (hexose, EC 2.6.1.16
   D-fructose-6-phosphate + L-Glutamine ⇌ L-Glutamate + D-Glucosamine phosphate  (cytosol)
   Genes: sma0878 or smc00231

4. L-Aspartate:2-oxoglutarate aminotransferase, EC 2.6.1.1
   L-Aspartate + 2-Oxoglutarate ⇌ Oxaloacetate + L-Glutamate  (cytosol)
   Genes: smc04326 or smc01578 or smc00294 or smc00387 or smc02262 or smb20039 or smc01969 or smc04386

5. L-Glutamate:NADP+ oxidoreductase (transaminating), EC 1.4.1.13
   NADP + 2 L-Glutamate ⇌ H+ + NADPH + L-Glutamine + 2-Oxoglutarate  (cytosol)
   Genes: (smc04026 or smc01814) and smc04028

6. L-Glutamate:NAD+ oxidoreductase (deaminating), EC 1.4.1.2, 1.4.1.3, 1.4.1.4
   H2O + NAD + L-Glutamate ⇌ H+ + NADH + NH3 + 2-Oxoglutarate  (cytosol)
   Genes: smc04085

7. L-Glutamate:NADP+ oxidoreductase (deaminating), EC 1.4.1.3, 1.4.1.4
   H2O + NADP + L-Glutamate ⇌ H+ + NADPH + NH3 + 2-Oxoglutarate  (cytosol)
   Genes: sma0228

8. L-Glutamine amidohydrolase, EC 3.5.1.2, 3.5.1.38, 6.3.5.4
   H2O + L-Glutamine → L-Glutamate + NH3  (cytosol)
   Genes: smc00486

9. L-aspartate:L-glutamine amido-ligase (AMP-forming), EC 6.3.5.4
   ATP + H2O + L-Aspartate + L-Glutamine → PPi + L-Glutamate + AMP + L-Asparagine  (cytosol)
   Genes: smb20652

10. L-Aspartic acid:oxygen oxidoreductase (deaminating), EC 1.4.3.16, 1.4.3.2
   H2O + O2 + L-Aspartate → H2O2 + Oxaloacetate + NH3  (cytosol)
   Genes: smc02599

11. L-Citrulline:L-aspartate ligase (AMP-forming), EC 6.3.4.5
   ATP + L-Aspartate + Citrulline ⇌ L-Argininosuccinate + PPi + AMP  (cytosol)
   Genes: smc03826

12. N-(L-Argininosuccinate) arginie-lyase, EC 4.3.2.1
   L-Argininosuccinate ⇌ Fumarate + L-Arginine  (cytosol)
   Genes: smc00725 or smb21094

13. L-Alanine:glyoxylate aminotransferase, EC 2.6.1.44
   L-Alanine + Glyoxalate ⇌ Glycine + Pyruvate  (cytosol)
   Genes: sma1495 and sma1495

14. L-Alanine:NAD+ oxidoreductase (deaminating), EC 1.4.1.1
   H2O + NAD + L-Alanine ⇌ H+ + NADH + Pyruvate + NH3  (cytosol)
   Genes: smc01169

Genes: smc00725, smb21094, smc02181, smc00948, smb20745, smc00762, smc01594, smc02352, smc02599, sma0878, smc00231, smc04326, smc01578, smc00294, smc00387, smc02262, smb20039, smc01969, smc04386, smc03826, smc04026, smc01814, smc04028, sma1495, smc00486, smc01169, smc04085, smb20652, sma0228